Lysine degradation - Calothrix sp. NIES-3974
KEGG pathway cals00310
Organism: Calothrix sp. NIES-3974 (Prokaryotes > Bacteria > Cyanobacteriota > Calothrix)
Projected from a reference pathway through KEGG orthologs, so not all of it need apply to this organism.
Class: Metabolism > Amino acid metabolism

[Reactions]
5-Oxopentanoate <=> Glutarate. 5-Oxopentanoate + NAD+ + H2O <=> Glutarate + NADH + H+ (R02401, EC 1.2.1.20). Catalysed by succinate-semialdehyde dehydrogenase / glutarate-semialdehyde dehydrogenase: NIES3974_20270.
(S)-2-Hydroxyglutarate => 2-Oxoglutarate. (S)-2-Hydroxyglutarate + Quinone <=> 2-Oxoglutarate + Hydroquinone (R12217, EC 1.1.5.13). Catalysed by (S)-2-hydroxyglutarate dehydrogenase: NIES3974_43010.
Enzyme N6-(dihydrolipoyl)lysine => Enzyme N6-(lipoyl)lysine. Enzyme N6-(dihydrolipoyl)lysine + NAD+ <=> Enzyme N6-(lipoyl)lysine + NADH + H+ (R07618, EC 1.8.1.4). Catalysed by dihydrolipoyl dehydrogenase: NIES3974_47060.
4-Trimethylammoniobutanal => 4-Trimethylammoniobutanoate. 4-Trimethylammoniobutanal + NAD+ + H2O <=> 4-Trimethylammoniobutanoate + NADH + H+ (R03283, EC 1.2.1.3). Catalysed by aldehyde dehydrogenase (NAD+): NIES3974_48330.
